Model Exported from COBRA Toolbox (Ampholyt/ppa-yli-comparison), a genome-scale metabolic model of Yarrowia lipolytica CLIB122: subsystems with one or two reactions

1. Endo 1 3 beta glucan glucohydrase
   1 3 beta D Glucan + H2O -> D_Glucose  (cytoplasm)
   Genes: COBRAProtein535 [YALI0F05390g]
2. Exo 1 3 beta glucan glucohydrase
   1 3 beta D Glucan + H2O -> D_Glucose  (extracellular)
   Genes: COBRAProtein535 [YALI0F05390g]
Subsystem: Starch Metabolism

1. biomass yarrowia carbon limiting
   0.943397 1 3 beta D Glucan + 23.09 H2O + 0.186531 L_Aspartate + 23.09 ATP + 0.0554013 AMP + 0.00685989 Trehalose + 0.243904 L_Glutamate + 0.125563 L_Arginine + 0.243866 L_Glutamine + 0.567939 L_Alanine + 0.509943 Glycine + 0.0442318 L_Methionine + 0.206372 L_Proline + 0.186498 L_Asparagine + 0.0572103 CMP + 0.00363156 L_Cysteine + 0.0100696 dAMP + 0.0104363 dCMP + 0.00922631 dGMP + 0.010353 dTMP + 0.0352507 Ergosterol + 0.868358 Chitin monomer + 0.050871 GMP + 0.0538811 L_Histidine + 0.0905662 L_Isoleucine + 0.19455 L_Leucine + 0.275005 L_Lysine + 0.235849 Mannan + 5.8e-05 Phosphatidate yeast specific + 0.000346485 Phosphatidylcholine yeast specific + 0.000236765 phosphatidylethanolamine yeast specific + 0.0825706 L_Phenylalanine + 3.5e-05 phosphatidylserine yeast specific + 7.5e-05 phosphatidyl 1D myo inositol yeast specific + 0.284699 L_Serine + 0.02 Sulfate + 0.210543 L_Threonine + 0.000234034 triglyceride yeast specific + 0.00215445 L_Tryptophan + 0.0412823 L_Tyrosine + 0.0593634 UMP + 0.172773 L_Valine + 0.00302929 zymosterol -> 23.09 H + 23.09 Phosphate + 23.09 ADP + Biomass: total  (cytoplasm)
2. biomass yarrowia nitrogen limiting
   0.257114 1 3 beta D Glucan + 20.31 H2O + 0.0262877 L_Aspartate + 20.31 ATP + 0.00143204 AMP + 0.0018698 Trehalose + 0.0321922 L_Glutamate + 0.0180653 L_Arginine + 0.0321922 L_Glutamine + 0.09496 L_Alanine + 0.0826186 Glycine + 0.00285954 L_Methionine + 0.0286881 L_Proline + 0.0262877 L_Asparagine + 0.00147812 CMP + 0.000519556 L_Cysteine + 0.0165139 dAMP + 0.0171067 dCMP + 0.0151347 dGMP + 0.0169755 dTMP + 0.0606508 Ergosterol + 0.236682 Chitin monomer + 0.00131524 GMP + 0.00703108 L_Histidine + 0.0137338 L_Isoleucine + 0.0288883 L_Leucine + 0.0315278 L_Lysine + 0.0642783 Mannan + 8.46894e-05 Phosphatidate yeast specific + 0.000577881 Phosphatidylcholine yeast specific + 0.000577881 phosphatidylethanolamine yeast specific + 0.0120134 L_Phenylalanine + 0.000109598 phosphatidylserine yeast specific + 0.00012554 phosphatidyl 1D myo inositol yeast specific + 0.0467481 L_Serine + 0.02 Sulfate + 0.0317907 L_Threonine + 0.000389106 triglyceride yeast specific + 0.000287711 L_Tryptophan + 0.00623786 L_Tyrosine + 0.0015337 UMP + 0.0259463 L_Valine + 0.00348438 zymosterol -> 20.31 H + 20.31 Phosphate + 20.31 ADP  (cytoplasm)
Subsystem: biomass

1. Asparaginyl tRNA synthetase, EC 6.1.1.22
   ATP + L_Asparagine + tRNA Asn -> AMP + Diphosphate + L Asparaginyl tRNA Asn  (cytoplasm)
   Genes: COBRAProtein364 [YALI0E04939g] and COBRAProtein365 [YALI0E05005g]
2. asparaginyl tRNA synthetase miotchondrial, EC 6.1.1.22
   ATP + L_Asparagine + tRNA Asn -> AMP + Diphosphate + L Asparaginyl tRNA Asn  (mitochondrion)
   Genes: COBRAProtein364 [YALI0E04939g]
Subsystem: Asparagine metabolism

1. chitin deacetylase
   H2O + Chitin monomer -> H + Acetate + Chitosan  (cytoplasm)
   Genes: COBRAProtein640 [YALI0F30833g]
Subsystem: Aminosugar Metabolism

1. S Formylglutathione hydralase
   H2O + S_Formylglutathione <-> H + Formate + Reduced_glutathione  (cytoplasm)
   Genes: COBRAProtein215 [YALI0C20405g]
2. formate dehydrogenase, EC 1.2.1.2
   Nicotinamide adenine dinucleotide + Formate -> CO2 + Nicotinamide adenine dinucleotide reduced  (cytoplasm)
   Genes: COBRAProtein29 [YALI0A12353g] or COBRAProtein146 [YALI0B22506g] or COBRAProtein182 [YALI0C08074g] or COBRAProtein197 [YALI0C14344g] or COBRAProtein402 [YALI0E14256g] or COBRAProtein573 [YALI0F13937g] or COBRAProtein576 [YALI0F15983g]
Subsystem: Methane Metabolism

1. glucosamine 6 phosphate deaminase, EC 3.5.99.6
   H2O + D Glucosamine 6 phosphate -> Ammonium + D Fructose 6 phosphate  (cytoplasm)
   Genes: COBRAProtein157 [YALI0C01419g]
Subsystem: Glucosamine Metabolism

1. mannitol 1 phosphate 5 dehydrogenase, EC 1.1.1.17
   Nicotinamide adenine dinucleotide + D Mannitol 1 phosphate <-> H + Nicotinamide adenine dinucleotide reduced + D Fructose 6 phosphate  (cytoplasm)
Subsystem: Mannitol Metabolism

1. oxygen transport peroxisome
   O2 [cytoplasm] <-> O2 [peroxisome]
Subsystem: Transport peroxisomal

1. Dicarboxylic-acid--CoA ligase (decandioate)
   Coenzyme_A + ATP + Decanedioate <-> AMP + Diphosphate + Decanedioyl-Coa  (peroxisome)
Subsystem: Dicarboxylic acid degradation (C10DCA)

1. Dicarboxylic-acid--CoA ligase (dodecandioate)
   Coenzyme_A + ATP + Dodecanedioate <-> AMP + Diphosphate + Dodecanedioyl-Coa  (peroxisome)
Subsystem: Dicarboxylic acid degradation (C12DCA)

1. Dicarboxylic-acid--CoA ligase (hexadecandioate)
   Coenzyme_A + ATP + DHexadecanedioate <-> AMP + Diphosphate + Hexadecanedioyl-Coa  (peroxisome)
Subsystem: Dicarboxylic acid degradation (C16DCA)